1321783.0 (lanl/friendlyNets): glycine biosynthesis II
Organism: Peptostreptococcaceae bacterium oral taxon 113
3 reactions.
The model file names no subsystems; reactions are grouped by the subsystem or pathway that their identifiers have in BiGG, VMH, KEGG or MetaCyc, so a group may be only a fragment of its pathway.

- DIHYDROLIPOYL-GCVH + NAD -> PROTEIN-LIPOYLLYSINE + NADH + H+ in the cytosol. RXN-8629 (EC 1.8.1.4), no gene assigned.
- Glycine + H+ + PROTEIN-LIPOYLLYSINE -> CO2 + AMINOMETHYLDIHYDROLIPOYL-GCVH in the cytosol. glycine:H-protein-lipoyllysine oxidoreductase (decarboxylating, acceptor-amino-methylating) (EC 1.4.4.2), no gene assigned.
- AMINOMETHYLDIHYDROLIPOYL-GCVH + Tetrahydrofolate -> NH3 + 5-10-Methylenetetrahydrofolate + DIHYDROLIPOYL-GCVH in the cytosol. [protein]-8-S-aminomethyldihydrolipoyllysine:tetrahydrofolate aminomethyltransferase (ammonia-forming) (EC 2.1.2.10), no gene assigned.